Lipoic acid metabolism - Buchnera aphidicola BCc
KEGG pathway bcc00785
Organism: Buchnera aphidicola BCc (Prokaryotes > Bacteria > Enterobacteria > Buchnera)
Derived from the reference map by orthology, which does not show that the pathway is active here.
Class: Metabolism > Metabolism of cofactors and vitamins

## Pyruvate oxidation, pyruvate => acetyl-CoA (module M00307, complete in this genome)
1. Pyruvate + Thiamin diphosphate => 2-(alpha-Hydroxyethyl)thiamine diphosphate. Pyruvate + Thiamin diphosphate <=> 2-(alpha-Hydroxyethyl)thiamine diphosphate + CO2 (R00014, EC 1.2.4.1). Catalysed by pyruvate dehydrogenase E1 component: aceE (BCc_131).
2. 2-(alpha-Hydroxyethyl)thiamine diphosphate + Enzyme N6-(lipoyl)lysine <=> [Dihydrolipoyllysine-residue acetyltransferase] S-acetyldihydrolipoyllysine + Thiamin diphosphate (R03270, EC 1.2.4.1). Catalysed by pyruvate dehydrogenase E1 component: aceE.
3. [Dihydrolipoyllysine-residue acetyltransferase] S-acetyldihydrolipoyllysine => Acetyl-CoA + Enzyme N6-(dihydrolipoyl)lysine. Acetyl-CoA + Enzyme N6-(dihydrolipoyl)lysine <=> CoA + [Dihydrolipoyllysine-residue acetyltransferase] S-acetyldihydrolipoyllysine (R02569, EC 2.3.1.12). Catalysed by pyruvate dehydrogenase E2 component (dihydrolipoyllysine-residue acetyltransferase): aceF (BCc_132).
Alternative to steps 1-3: Pyruvate => Acetyl-CoA. Pyruvate + CoA + NAD+ <=> Acetyl-CoA + CO2 + NADH + H+ (R00209, EC 1.2.1.104). Catalysed by pyruvate dehydrogenase E1 component: aceE; dihydrolipoyl dehydrogenase: lpdA (BCc_133); pyruvate dehydrogenase E2 component (dihydrolipoyllysine-residue acetyltransferase): aceF.
4. Enzyme N6-(dihydrolipoyl)lysine <=> Enzyme N6-(lipoyl)lysine. Enzyme N6-(dihydrolipoyl)lysine + NAD+ <=> Enzyme N6-(lipoyl)lysine + NADH + H+ (R07618, EC 1.8.1.4). Catalysed by dihydrolipoyl dehydrogenase: lpdA.

## Lipoic acid biosynthesis, plants and bacteria, octanoyl-ACP => dihydrolipoyl-E2/H (module M00881, complete in this genome)
1. Octanoyl-[acp] => [Lipoyl-carrier protein E2]-N6-octanoyl-L-lysine. Octanoyl-[acp] + Lipoyl-carrier protein E2 <=> [Lipoyl-carrier protein E2]-N6-octanoyl-L-lysine + Acyl-carrier protein (R12427, EC 2.3.1.181). Catalysed by lipoyl(octanoyl) transferase: lipB (BCc_169).
2. [Lipoyl-carrier protein E2]-N6-octanoyl-L-lysine => Enzyme N6-(dihydrolipoyl)lysine. [Lipoyl-carrier protein E2]-N6-octanoyl-L-lysine + [Fe-S] cluster scaffold protein carrying a [4Fe-4S]2+ cluster + 2 S-Adenosyl-L-methionine + 2 Reduced [2Fe-2S] ferredoxin + 8 H+ <=> Enzyme N6-(dihydrolipoyl)lysine + [Fe-S] cluster scaffold protein + 2 Hydrogen sulfide + 4 Fe2+ + 2 L-Methionine + 2 5'-Deoxyadenosine + 2 Oxidized [2Fe-2S] ferredoxin (R12423, EC 2.8.1.8). Catalysed by lipoyl synthase: lipA (BCc_170).
3. From the substrate of step 1: Octanoyl-[acp] => [Glycine cleavage system H]-N6-octanoyl-L-lysine. Octanoyl-[acp] + Glycine cleavage system H <=> [Glycine cleavage system H]-N6-octanoyl-L-lysine + Acyl-carrier protein (R12428, EC 2.3.1.181). Catalysed by lipoyl(octanoyl) transferase: lipB.
4. [Glycine cleavage system H]-N6-octanoyl-L-lysine => Dihydrolipoylprotein. [Glycine cleavage system H]-N6-octanoyl-L-lysine + [Fe-S] cluster scaffold protein carrying a [4Fe-4S]2+ cluster + 2 S-Adenosyl-L-methionine + 2 Reduced [2Fe-2S] ferredoxin + 8 H+ <=> Dihydrolipoylprotein + [Fe-S] cluster scaffold protein + 2 Hydrogen sulfide + 4 Fe2+ + 2 L-Methionine + 2 5'-Deoxyadenosine + 2 Oxidized [2Fe-2S] ferredoxin (R12424, EC 2.8.1.8). Catalysed by lipoyl synthase: lipA.

## Further reactions
Dihydrolipoylprotein <=> Lipoylprotein. Dihydrolipoylprotein + NAD+ <=> Lipoylprotein + NADH + H+ (R03815, EC 1.8.1.4). Catalysed by dihydrolipoyl dehydrogenase: lpdA.
2-Oxoglutarate + Thiamin diphosphate => 3-Carboxy-1-hydroxypropyl-ThPP. 2-Oxoglutarate + Thiamin diphosphate <=> 3-Carboxy-1-hydroxypropyl-ThPP + CO2 (R00621, EC 1.2.4.2). Catalysed by 2-oxoglutarate dehydrogenase E1 component: sucA (BCc_184).
3-Carboxy-1-hydroxypropyl-ThPP + Enzyme N6-(lipoyl)lysine <=> [Dihydrolipoyllysine-residue succinyltransferase] S-succinyldihydrolipoyllysine + Thiamin diphosphate (R03316, EC 1.2.4.2). Catalysed by 2-oxoglutarate dehydrogenase E1 component: sucA.
[Dihydrolipoyllysine-residue succinyltransferase] S-glutaryldihydrolipoyllysine => Enzyme N6-(dihydrolipoyl)lysine + Glutaryl-CoA. Glutaryl-CoA + Enzyme N6-(dihydrolipoyl)lysine <=> CoA + [Dihydrolipoyllysine-residue succinyltransferase] S-glutaryldihydrolipoyllysine (R02571, EC 2.3.1.61). Catalysed by 2-oxoglutarate dehydrogenase E2 component (dihydrolipoamide succinyltransferase): sucB (BCc_185).
[Dihydrolipoyllysine-residue succinyltransferase] S-succinyldihydrolipoyllysine => Succinyl-CoA + Enzyme N6-(dihydrolipoyl)lysine. Succinyl-CoA + Enzyme N6-(dihydrolipoyl)lysine <=> CoA + [Dihydrolipoyllysine-residue succinyltransferase] S-succinyldihydrolipoyllysine (R02570, EC 2.3.1.61). Catalysed by 2-oxoglutarate dehydrogenase E2 component (dihydrolipoamide succinyltransferase): sucB.

## Modules complete in this genome
Pyruvate oxidation, pyruvate => acetyl-CoA (M00307)
Lipoic acid biosynthesis, plants and bacteria, octanoyl-ACP => dihydrolipoyl-E2/H (M00881)
